Degradation of aromatic compounds - Rubripirellula lacrimiformis
KEGG pathway rlc01220
Organism: Rubripirellula lacrimiformis (Prokaryotes > Bacteria > Planctomycetota > Rubripirellula)
The steps and any description are KEGG's general ones. This genome's genes are matched to them by orthology.
Only part of this genome's gene assignments is listed here.
Class: Pathway map

Microorganisms are known to be capable of degrading diverse chemical substances including man-made chemicals in the environment that are mostly aromatic compounds. This diagram illustrates combination patterns of reaction modules for biodegradation of aromatic compounds, consisting of three main types of ring dihydroxylation modules, followed by meta- or ortho-cleavage modules, together with an optional preprocessing module for converting methyl group to carboxyl group on the aromatic ring.

Reactions
3,4-Dihydroxybenzoate => 3-Carboxy-cis,cis-muconate. 3,4-Dihydroxybenzoate + Oxygen <=> 3-Carboxy-cis,cis-muconate (R01631, EC 1.13.11.3). Catalysed by protocatechuate 3,4-dioxygenase, beta subunit: pcaH (K227x_38250).
2-Carboxy-2,5-dihydro-5-oxofuran-2-acetate => 2-Oxo-2,3-dihydrofuran-5-acetate. 2-Carboxy-2,5-dihydro-5-oxofuran-2-acetate <=> 2-Oxo-2,3-dihydrofuran-5-acetate + CO2 (R03470, EC 4.1.1.44). Catalysed by 4-carboxymuconolactone decarboxylase: K227x_06550.
Phenol => 4-Hydroxybenzoate. 4-Hydroxybenzoate <=> Phenol + CO2 (R01238, EC 4.1.1.61). Catalysed by flavin prenyltransferase: K227x_37180.
epsilon-Caprolactone => 6-Hydroxyhexanoic acid. epsilon-Caprolactone + H2O <=> 6-Hydroxyhexanoic acid (R03751, EC 3.1.1.17). Catalysed by gluconolactonase: gnl_1 (K227x_21090), gnl_2 (K227x_33320), K227x_36910, gnl_4 (K227x_41680).
